AGORA2 Bacillus cereus VD118: Beta-alanine metabolism
Organism: Bacillus cereus VD118
10 reactions and 23 genes.

reaction | equation | compartment | EC | gene rule | PMID
3HPCOAHYD: 3-Hydroxyisobutyryl-Coenzyme A Hydrolase | 3-hydroxypropanoyl-CoA(4-) + H2O → 3-hydroxypropionate + CoA + H+ | cytosol | 3.1.2.4 | IIQ_RS12140 | -
ABUTD: Aminobutyraldehyde Dehydrogenase | 4-Aminobutanal + H2O + NAD+ → 4-Aminobutanoate + 2 H+ + NADH | cytosol | 1.2.1.-, 1.2.1.19, 1.2.1.3 | (IIQ_RS17925 or WP_016104227.1 or IIQ_RS18700 or IIQ_RS17280 or WP_016105675.1 or IIQ_RS07395) or (IIQ_RS19855 or WP_002014577.1) | -
ABUTR: 4-Aminobutyraldehyde:nad[c]+ oxidoreductase | 4-Aminobutanal + H2O + NADP+ ⇌ 4-Aminobutanoate + 2 H+ + NADPH | cytosol | 1.2.1.3 | IIQ_RS17925 or WP_016104227.1 or IIQ_RS18700 or WP_016105675.1 or IIQ_RS17280 or IIQ_RS07395 | -
ASP1DC: Aspartate 1-Decarboxylase | L-aspartate + H+ → beta-alanine + CO2 | cytosol | 4.1.1.11, 4.1.1.15 | 1053231.3.1753.peg | -
APATr: B-alanine-pyruvate aminotransferase | beta-alanine + Pyruvate ⇌ L-alanine + 3-oxopropanoate | cytosol | 2.6.1.18 | WP_016104740.1 or WP_002159840.1 | -
BAMHH: beta-Alanyl-N(pai)-methyl-L-histidine hydrolase | Anserine + H2O ⇌ 3-Methylhistidine + beta-alanine | cytosol | - | WP_016106014.1 or WP_016106332.1 | -
CEBALAOR: N-(D-1-carboxyethyl)-beta-alanine:NAD+ oxidoreductase(beta-alanine-forming) | beta-Alanopine + H2O + NAD+ ⇌ beta-alanine + H+ + NADH + Pyruvate | cytosol | - | IIQ_RS11655 or IIQ_RS02580 or WP_016104734.1 | -
NABALAAH: N-Acetyl-beta-alanine amidohydrolase | H2O + N-Acetyl-beta-alanine ⇌ Acetate + beta-alanine | cytosol | - | IIQ_RS21365 or WP_002160622.1 | -
BACOAAL: beta-Alanyl-CoA cmmonia-lyase | beta-Alanyl-CoA ⇌ H+ + Ammonium + acryloyl-CoA(4-) | cytosol | - | IIQ_RS18675 or WP_016105805.1 or WP_016106343.1 or IIQ_RS24170 | -
BAMPPALDOX: Beta-Aminopropion Aldehyde:NAD+ Oxidoreductase | beta-Aminopropion aldehyde + H2O + NAD+ → beta-alanine + 2 H+ + NADH | cytosol | - | IIQ_RS17925 or WP_016104227.1 or IIQ_RS18700 or IIQ_RS07395 or IIQ_RS17280 or WP_016105675.1 | -

Genes: IIQ_RS12140, IIQ_RS17925, WP_016104227.1, IIQ_RS18700, IIQ_RS17280, WP_016105675.1, IIQ_RS07395, IIQ_RS19855, WP_002014577.1, WP_016104740.1, WP_002159840.1, 1053231.3.1753.peg, IIQ_RS18675, WP_016105805.1, WP_016106343.1, IIQ_RS24170, WP_016106014.1, WP_016106332.1, IIQ_RS11655, IIQ_RS02580, WP_016104734.1, IIQ_RS21365, WP_002160622.1